Reactions with no subsystem in an organism or community that the file does not name
Subsystem of pruned_model (marichards/methanococcus), a genome-scale metabolic model of an organism or community that the file does not name. It holds 133 reactions and 66 genes.

1. NCAIR synthetase and NCAIR mutase
   ATP + AIR + H2CO3 => H + Phosphate + 5'-Phosphoribosyl-4-carboxy-5-aminoimidazole + ADP  (cytosol)
   Genes: unknown gene and fig|267377.1.peg.282

2. NAD kinase (dTTP), EC 2.7.1.23
   NAD + TTP <=> NADP + dTDP  (cytosol)
   Genes: fig|267377.1.peg.1489

3. Protein biosynthesis
   => Protein_biosynthesis  (cytosol)
   Genes: unknown genes and fig|267377.1.peg.1060 and unknown gene and fig|267377.1.peg.326 and unknown gene and fig|267377.1.peg.946 and unknown genes and fig|267377.1.peg.575 and unknown gene and fig|267377.1.peg.397 and unknown gene and fig|267377.1.peg.1592 and unknown genes and fig|267377.1.peg.1255 and unknown genes and fig|267377.1.peg.1011 and unknown genes and fig|267377.1.peg.1026 and fig|267377.1.peg.1474 and fig|267377.1.peg.697 and unknown genes and fig|267377.1.peg.1510 and unknown genes and fig|267377.1.peg.263 and unknown gene and fig|267377.1.peg.1614 and unknown gene and fig|267377.1.peg.584 and fig|267377.1.peg.1496 and unknown gene and fig|267377.1.peg.414 and unknown genes and fig|267377.1.peg.1616 and unknown genes

4. DNA replication
   => DNA_replication  (cytosol)
   Genes: (fig|267377.1.peg.402 or fig|267377.1.peg.1397) and unknown genes and fig|267377.1.peg.1516 and unknown genes and fig|267377.1.peg.594 and unknown gene and fig|267377.1.peg.956 and unknown genes and fig|267377.1.peg.1286 and fig|267377.1.peg.970

5. 2-Acetolactate methylmutase, EC 5.4.99.3
   ALCTT <=> 2-Oxo-3-hydroxyisovalerate  (cytosol)
   Genes: fig|267377.1.peg.654

6. hydrogen peroxide reductase (thioredoxin), EC 1.11.1.-
   Reduced thioredoxin + H2O2 => Oxidized thioredoxin + 2 H2O  (cytosol)
   Genes: fig|267377.1.peg.1635 or fig|267377.1.peg.958

7. RNA transcription
   => RNA_transcription  (cytosol)
   Genes: unknown genes and fig|267377.1.peg.1526 and unknown genes and fig|267377.1.peg.323

8. Methyltransferase, EC 2.1.1.-
   Tetrahydropteroyltri-L-glutamate + S-Adenosyl-L-methionine => H + 5-Methyltetrahydropteroyltri-L-glutamate + S-Adenosyl-homocysteine  (cytosol)
   Genes: fig|267377.1.peg.401

9. fatty-acid--CoA ligase (octadecenoate)
   H + CoA + ATP + octadecenoate => PPi + AMP + Octadecenoyl-CoA  (cytosol)
   Genes: fig|267377.1.peg.566

10. Fatty acid oxidation (double bond on odd num. carbon), peroxisomal
   8 CoA + 8 H2O + 8 NAD + 7 O2 + Octadecenoyl-CoA => 8 H + 9 Acetyl-CoA + 8 NADH + 7 H2O2  (cytosol)
   Genes: unknown gene

11. b-ketoacyl synthetase (n-C14:0)
   17 H + Acetyl-CoA + 12 NADPH + 6 Malonyl-CoA => 6 CO2 + 7 CoA + 5 H2O + 12 NADP + Myristic_acid  (cytosol)
   Genes: unknown gene

12. fatty acid synthase (n-C16:0)
   3 H + 2 NADPH + Myristic_acid + Malonyl-CoA => CO2 + CoA + H2O + 2 NADP + Palmitate  (cytosol)
   Genes: unknown gene

13. fatty acid synthase (n-C18:0)
   3 H + 2 NADPH + Palmitate + Malonyl-CoA => CO2 + CoA + H2O + 2 NADP + Octadecanoate (n-C18:0)  (cytosol)
   Genes: unknown gene

14. Lysophospholipase L2 (2-acylglycerophosphotidate, n-C18:0), EC 3.1.1.5
   H + Octadecanoate (n-C18:0) + Glycerol-3-phosphate => H2O + 2-octadecanoyl-sn-glycerol_3-phosphate  (cytosol)
   Genes: unknown gene

15. Phospholipase A1 (phosphatidate, n-C18:0) (periplasm), EC 3.1.1.32
   H + Octadecanoate (n-C18:0) + 2-octadecanoyl-sn-glycerol_3-phosphate => H2O + 1_2-dioctadecanoyl-sn-glycerol_3-phosphate  (cytosol)
   Genes: fig|267377.1.peg.276

16. CDP-diacylglycerol synthetase (n-C18:0), EC 2.7.7.41
   CTP + 1_2-dioctadecanoyl-sn-glycerol_3-phosphate <=> PPi + CDP-1_2-dioctadecanoylglycerol  (cytosol)
   Genes: fig|267377.1.peg.1698

17. Phosphatidylserine syntase (n-C18:0), EC 2.7.8.8
   L-Serine + CDP-1_2-dioctadecanoylglycerol => H + CMP + phosphatidylserine_dioctadecanoyl  (cytosol)
   Genes: fig|267377.1.peg.1171

18. Phosphatidylserine decarboxylase (n-C18:0), EC 4.1.1.65
   2 H + phosphatidylserine_dioctadecanoyl => CO2 + phosphatidylethanolamine_dioctadecanoyl  (cytosol)
   Genes: unknown gene

19. Phosphatidylglycerol synthase (n-C18:0), EC 2.7.8.5
   CDP-1_2-dioctadecanoylglycerol + Glycerol-3-phosphate => CMP + Phosphatidylglycerophosphate_dioctadecanoyl  (cytosol)
   Genes: unknown gene

20. phosphatidylglycerol phosphate phosphatase (n-C18:0), EC 3.1.3.27
   H2O + Phosphatidylglycerophosphate_dioctadecanoyl => H + Phosphate + Phosphatidylglycerol_dioctadecanoyl  (cytosol)
   Genes: fig|267377.1.peg.1631

21. stearoyl-cardiolipin synthase
   2 Phosphatidylglycerol_dioctadecanoyl => Glycerol + Stearoylcardiolipin_B._subtilis  (cytosol)
   Genes: unknown gene

22. fatty acid synthase (n-C14:0)
   CO2 + CoA + H2O + 2 NADP + Myristic_acid => 3 H + 2 NADPH + ddca + Malonyl-CoA  (cytosol)
   Genes: unknown gene

23. acyl-[acyl-carrier-protein] synthetase  (n-C12:0), EC 6.2.1.20
   H + ATP + ACP + ddca => PPi + AMP + Dodecanoyl-ACP  (cytosol)
   Genes: unknown gene

24. 3-hydroxy-myristoyl-ACP synthesis
   2 H + NADPH + Malonyl-acyl-carrierprotein- + Dodecanoyl-ACP => CO2 + NADP + ACP + HMA  (cytosol)
   Genes: unknown gene

25. C180SN
   7 CO2 + 8 H2O + 16 NADP + 7 ACP + Octadecanoyl-ACP => 23 H + 16 NADPH + 7 Malonyl-acyl-carrierprotein- + Acetoacetyl-ACP  (cytosol)
   Genes: unknown gene

26. 5-methyl-hexanoyl-ACP:malonyl-[acyl-carrier-protein] C-acyltransferase (decarboxylating), EC 2.3.1.0
   H + 5-methyl-hexanoyl-ACP + Malonyl-acyl-carrierprotein- => CO2 + ACP + 7-methyl-3-oxo-octanoyl-ACP  (cytosol)
   Genes: fig|267377.1.peg.1211

27. 7-methyl-3-oxo-octanoyl-ACP:NADP+ oxidoreductase, EC 1.1.1.0
   H + NADPH + 7-methyl-3-oxo-octanoyl-ACP => NADP + 7-methyl-3-hydroxy-octanoyl-ACP  (cytosol)
   Genes: unknown gene

28. 7-methyl-3-hydroxy-octanoyl-ACP hydro-lyase, EC 4.2.1.0
   7-methyl-3-hydroxy-octanoyl-ACP => H2O + 7-methyl-trans-oct-2-enoyl-ACP  (cytosol)
   Genes: unknown gene

29. 7-methyl-trans-oct-2-enoyl-ACP:NADP+ oxidoreductase (A-specific), EC 1.3.1.0
   H + NADPH + 7-methyl-trans-oct-2-enoyl-ACP => NADP + 7-methyl-octanoyl-ACP  (cytosol)
   Genes: unknown gene

30. 7-methyl-octanoyl-ACP:malonyl-[acyl-carrier-protein] C-acyltransferase (decarboxylating), EC 2.3.1.0
   H + Malonyl-acyl-carrierprotein- + 7-methyl-octanoyl-ACP => CO2 + ACP + 9-methyl-3-oxo-decanoyl-ACP  (cytosol)
   Genes: fig|267377.1.peg.1211

31. 9-methyl-3-oxo-decanoyl-ACP:NADP+ oxidoreductase, EC 1.1.1.0
   H + NADPH + 9-methyl-3-oxo-decanoyl-ACP => NADP + 9-methyl-3-hydroxy-decanoyl-ACP  (cytosol)
   Genes: unknown gene

32. 9-methyl-3-hydroxy-decanoyl-ACP hydro-lyase, EC 4.2.1.0
   9-methyl-3-hydroxy-decanoyl-ACP => H2O + 9-methyl-trans-dec-2-enoyl-ACP  (cytosol)
   Genes: unknown gene

33. 9-methyl-trans-dec-2-enoyl-ACP:NADP+ oxidoreductase (A-specific), EC 1.3.1.0
   H + NADPH + 9-methyl-trans-dec-2-enoyl-ACP => NADP + 9-methyl-decanoyl-ACP  (cytosol)
   Genes: unknown gene

34. 9-methyl-decanoyl-ACP:malonyl-[acyl-carrier-protein] C-acyltransferase (decarboxylating), EC 2.3.1.0
   H + Malonyl-acyl-carrierprotein- + 9-methyl-decanoyl-ACP => CO2 + ACP + 11-methyl-3-oxo-dodecanoyl-ACP  (cytosol)
   Genes: fig|267377.1.peg.1211

35. 11-methyl-3-oxo-dodecanoyl-ACP:NADP+ oxidoreductase, EC 1.1.1.0
   H + NADPH + 11-methyl-3-oxo-dodecanoyl-ACP => NADP + 11-methyl-3-hydroxy-dodecanoyl-ACP  (cytosol)
   Genes: unknown gene

36. 11-methyl-3-hydroxy-dodecanoyl-ACP hydro-lyase, EC 4.2.1.0
   11-methyl-3-hydroxy-dodecanoyl-ACP => H2O + 11-methyl-trans-dodec-2-enoyl-ACP  (cytosol)
   Genes: unknown gene

37. 11-methyl-trans-dodec-2-enoyl-ACP:NADP+ oxidoreductase (A-specific), EC 1.3.1.0
   H + NADPH + 11-methyl-trans-dodec-2-enoyl-ACP => NADP + 11-methyl-dodecanoyl-ACP  (cytosol)
   Genes: unknown gene

38. 11-methyl-dodecanoyl-ACP:malonyl-[acyl-carrier-protein] C-acyltransferase (decarboxylating), EC 2.3.1.0
   H + Malonyl-acyl-carrierprotein- + 11-methyl-dodecanoyl-ACP => CO2 + ACP + 13-methyl-3-oxo-tetra-decanoyl-ACP  (cytosol)
   Genes: fig|267377.1.peg.1211

39. 13-methyl-3-oxo-tetra-decanoyl-ACP:NADP+ oxidoreductase, EC 1.1.1.0
   H + NADPH + 13-methyl-3-oxo-tetra-decanoyl-ACP => NADP + 13-methyl-3-hydroxy-tetra-decanoyl-ACP  (cytosol)
   Genes: unknown gene

40. 13-methyl-3-hydroxy-tetra-decanoyl-ACP hydro-lyase, EC 4.2.1.0
   13-methyl-3-hydroxy-tetra-decanoyl-ACP => H2O + 13-methyl-trans-tetra-dec-2-enoyl-ACP  (cytosol)
   Genes: unknown gene

41. 13-methyl-trans-tetra-dec-2-enoyl-ACP:NADP+ oxidoreductase (A-specific), EC 1.3.1.0
   H + NADPH + 13-methyl-trans-tetra-dec-2-enoyl-ACP => NADP + 13-methyl-tetra-decanoyl-ACP  (cytosol)
   Genes: unknown gene

42. 13-methyl-tetra-decanoyl-ACP:malonyl-[acyl-carrier-protein] C-acyltransferase (decarboxylating), EC 2.3.1.0
   H + Malonyl-acyl-carrierprotein- + 13-methyl-tetra-decanoyl-ACP => CO2 + ACP + 15-methyl-3-oxo-hexa-decanoyl-ACP  (cytosol)
   Genes: fig|267377.1.peg.1211

43. 15-methyl-3-oxo-hexa-decanoyl-ACP:NADP+ oxidoreductase, EC 1.1.1.0
   H + NADPH + 15-methyl-3-oxo-hexa-decanoyl-ACP => NADP + 15-methyl-3-hydroxy-hexa-decanoyl-ACP  (cytosol)
   Genes: unknown gene

44. 15-methyl-3-hydroxy-hexa-decanoyl-ACP hydro-lyase, EC 4.2.1.0
   15-methyl-3-hydroxy-hexa-decanoyl-ACP => H2O + 15-methyl-trans-hexa-dec-2-enoyl-ACP  (cytosol)
   Genes: unknown gene

45. 15-methyl-trans-hexa-dec-2-enoyl-ACP:NAD+ oxidoreductase (A-specific), EC 1.3.1.0
   H + NADH + 15-methyl-trans-hexa-dec-2-enoyl-ACP => NAD + 15-methyl-hexa-decanoyl-ACP  (cytosol)
   Genes: unknown gene

46. 15-methyl-hexa-decanoyl-ACP:[acyl-carrier-protein] transferase, EC 2.3.1.0
   CoA + 15-methyl-hexa-decanoyl-ACP => Iso C170 CoA C38H64N7O17P3S1 + ACP  (cytosol)
   Genes: unknown gene

47. 2-methylbutanoyl-CoA:[acyl-carrier-protein] transferase, EC 2.3.1.0
   ACP + 2-Methylbutyryl-CoA => CoA + 2-methylbutyryl-ACP  (cytosol)
   Genes: unknown gene

48. 4-methyl-3-oxo-hexanoyl-ACP:malonyl-[acyl-carrier-protein] C-acyltransferase (decarboxylating), EC 2.3.1.0
   H + Malonyl-acyl-carrierprotein- + 2-methylbutyryl-ACP => CO2 + ACP + 4-methyl-3-oxo-hexanoyl-ACP  (cytosol)
   Genes: fig|267377.1.peg.1211

49. 4-methyl-3-oxo-hexanoyl-ACP:NADP+ oxidoreductase, EC 1.1.1.0
   H + NADPH + 4-methyl-3-oxo-hexanoyl-ACP => NADP + 4-methyl-3-hydroxy-hexanoyl-ACP  (cytosol)
   Genes: unknown gene

50. 4-methyl-3-hydroxy-hexanoyl-ACP hydro-lyase, EC 4.2.1.0
   4-methyl-3-hydroxy-hexanoyl-ACP => H2O + 4-methyl-trans-hex-2-enoyl-ACP  (cytosol)
   Genes: unknown gene

51. 4-methyl-trans-hex-2-enoyl-ACP:NADP+ oxidoreductase (A-specific), EC 1.3.1.0
   H + NADPH + 4-methyl-trans-hex-2-enoyl-ACP => NADP + 4-methyl-hexanoyl-ACP  (cytosol)
   Genes: unknown gene

52. 4-methyl-hexanoyl-ACP:malonyl-[acyl-carrier-protein] C-acyltransferase (decarboxylating), EC 2.3.1.0
   H + Malonyl-acyl-carrierprotein- + 4-methyl-hexanoyl-ACP => CO2 + ACP + 6-methyl-3-oxo-octanoyl-ACP  (cytosol)
   Genes: fig|267377.1.peg.1211

53. 6-methyl-3-oxo-octanoyl-ACP:NADP+ oxidoreductase, EC 1.1.1.0
   H + NADPH + 6-methyl-3-oxo-octanoyl-ACP => NADP + 6-methyl-3-hydroxy-octanoyl-ACP  (cytosol)
   Genes: unknown gene

54. 6-methyl-3-hydroxy-octanoyl-ACP hydro-lyase, EC 4.2.1.0
   6-methyl-3-hydroxy-octanoyl-ACP => H2O + 6-methyl-trans-oct-2-enoyl-ACP  (cytosol)
   Genes: unknown gene

55. 6-methyl-trans-oct-2-enoyl-ACP:NADP+ oxidoreductase (A-specific), EC 1.3.1.0
   H + NADPH + 6-methyl-trans-oct-2-enoyl-ACP => NADP + 6-methyl-octanoyl-ACP  (cytosol)
   Genes: unknown gene

56. 6-methyl-octanoyl-ACP:malonyl-[acyl-carrier-protein] C-acyltransferase (decarboxylating), EC 2.3.1.0
   H + Malonyl-acyl-carrierprotein- + 6-methyl-octanoyl-ACP => CO2 + ACP + 8-methyl-3-oxo-decanoyl-ACP  (cytosol)
   Genes: fig|267377.1.peg.1211

57. 8-methyl-3-oxo-decanoyl-ACP:NADP+ oxidoreductase, EC 1.1.1.0
   H + NADPH + 8-methyl-3-oxo-decanoyl-ACP => NADP + 8-methyl-3-hydroxy-decanoyl-ACP  (cytosol)
   Genes: unknown gene

58. 8-methyl-3-hydroxy-decanoyl-ACP hydro-lyase, EC 4.2.1.0
   8-methyl-3-hydroxy-decanoyl-ACP => H2O + 8-methyl-trans-dec-2-enoyl-ACP  (cytosol)
   Genes: unknown gene

59. 8-methyl-trans-dec-2-enoyl-ACP:NADP+ oxidoreductase (A-specific), EC 1.3.1.0
   H + NADPH + 8-methyl-trans-dec-2-enoyl-ACP => NADP + 8-methyl-decanoyl-ACP  (cytosol)
   Genes: unknown gene

60. 8-methyl-decanoyl-ACP:malonyl-[acyl-carrier-protein] C-acyltransferase (decarboxylating), EC 2.3.1.0
   H + Malonyl-acyl-carrierprotein- + 8-methyl-decanoyl-ACP => CO2 + ACP + 10-methyl-3-oxo-dodecanoyl-ACP  (cytosol)
   Genes: fig|267377.1.peg.1211

61. 10-methyl-3-oxo-dodecanoyl-ACP:NADP+ oxidoreductase, EC 1.1.1.0
   H + NADPH + 10-methyl-3-oxo-dodecanoyl-ACP => NADP + 10-methyl-3-hydroxy-dodecanoyl-ACP  (cytosol)
   Genes: unknown gene

62. 10-methyl-3-hydroxy-dodecanoyl-ACP hydro-lyase, EC 4.2.1.0
   10-methyl-3-hydroxy-dodecanoyl-ACP => H2O + 10-methyl-trans-dodec-2-enoyl-ACP  (cytosol)
   Genes: unknown gene

63. 10-methyl-trans-dodec-2-enoyl-ACP:NADP+ oxidoreductase (A-specific), EC 1.3.1.0
   H + NADPH + 10-methyl-trans-dodec-2-enoyl-ACP => NADP + 10-methyl-dodecanoyl-ACP  (cytosol)
   Genes: unknown gene

64. 10-methyl-dodecanoyl-ACP:malonyl-[acyl-carrier-protein] C-acyltransferase (decarboxylating), EC 2.3.1.0
   H + Malonyl-acyl-carrierprotein- + 10-methyl-dodecanoyl-ACP => CO2 + ACP + 12-methyl-3-oxo-tetra-decanoyl-ACP  (cytosol)
   Genes: fig|267377.1.peg.1211

65. 12-methyl-3-oxo-tetra-decanoyl-ACP:NADP+ oxidoreductase, EC 1.1.1.0
   H + NADPH + 12-methyl-3-oxo-tetra-decanoyl-ACP => NADP + 12-methyl-3-hydroxy-tetra-decanoyl-ACP  (cytosol)
   Genes: unknown gene

66. 12-methyl-3-hydroxy-tetra-decanoyl-ACP hydro-lyase, EC 4.2.1.0
   12-methyl-3-hydroxy-tetra-decanoyl-ACP => H2O + 12-methyl-trans-tetra-dec-2-enoyl-ACP  (cytosol)
   Genes: unknown gene

67. 12-methyl-trans-tetra-dec-2-enoyl-ACP:NADP+ oxidoreductase (A-specific), EC 1.3.1.0
   H + NADPH + 12-methyl-trans-tetra-dec-2-enoyl-ACP => NADP + 12-methyl-tetra-decanoyl-ACP  (cytosol)
   Genes: unknown gene

68. 12-methyl-tetra-decanoyl-ACP:malonyl-[acyl-carrier-protein] C-acyltransferase (decarboxylating), EC 2.3.1.0
   H + Malonyl-acyl-carrierprotein- + 12-methyl-tetra-decanoyl-ACP => CO2 + ACP + 14-methyl-3-oxo-hexa-decanoyl-ACP  (cytosol)
   Genes: fig|267377.1.peg.1211

69. 14-methyl-3-oxo-hexa-decanoyl-ACP:NADP+ oxidoreductase, EC 1.1.1.0
   H + NADPH + 14-methyl-3-oxo-hexa-decanoyl-ACP => NADP + 14-methyl-3-hydroxy-hexa-decanoyl-ACP  (cytosol)
   Genes: unknown gene

70. 14-methyl-3-hydroxy-hexa-decanoyl-ACP hydro-lyase, EC 4.2.1.0
   14-methyl-3-hydroxy-hexa-decanoyl-ACP => H2O + 14-methyl-trans-hexa-dec-2-enoyl-ACP  (cytosol)
   Genes: unknown gene

71. 14-methyl-trans-hexa-dec-2-enoyl-ACP:NAD+ oxidoreductase (A-specific), EC 1.3.1.0
   H + NADH + 14-methyl-trans-hexa-dec-2-enoyl-ACP => NAD + 14-methyl-hexa-decanoyl-ACP  (cytosol)
   Genes: unknown gene

72. 14-methyl-hexa-decanoyl-ACP:[acyl-carrier-protein] transferase, EC 2.3.1.0
   CoA + 14-methyl-hexa-decanoyl-ACP => Anteiso C170 CoA C38H64N7O17P3S1 + ACP  (cytosol)
   Genes: unknown gene

73. tetradecanoyl-ACP:[acyl-carrier-protein] transferase
   Myristoyl-CoA + ACP => CoA + Myristoyl-ACP  (cytosol)
   Genes: unknown gene

74. 3-methylbutanoyl-CoA:[acyl-carrier-protein] transferase, EC 2.3.1.0
   ACP + Isovaleryl-CoA => CoA + isovaleryl-ACP  (cytosol)
   Genes: unknown gene

75. 3-methylbutanoyl-ACP:malonyl-[acyl-carrier-protein] C-acyltransferase (decarboxylating), EC 2.3.1.0
   H + Malonyl-acyl-carrierprotein- + isovaleryl-ACP => CO2 + ACP + 5-methyl-3-oxo-hexanoyl-ACP  (cytosol)
   Genes: fig|267377.1.peg.1211

76. 5-methyl-3-oxo-hexanoyl-ACP:NADP+ oxidoreductase, EC 1.1.1.0
   H + NADPH + 5-methyl-3-oxo-hexanoyl-ACP => NADP + 5-methyl-3-hydroxy-hexanoyl-ACP  (cytosol)
   Genes: unknown gene

77. 5-methyl-3-hydroxy-hexanoyl-ACP hydro-lyase, EC 4.2.1.0
   5-methyl-3-hydroxy-hexanoyl-ACP => H2O + 5-methyl-trans-hex-2-enoyl-ACP  (cytosol)
   Genes: unknown gene

78. 5-methyl-trans-hex-2-enoyl-ACP:NADP+ oxidoreductase (A-specific), EC 1.3.1.0
   H + NADPH + 5-methyl-trans-hex-2-enoyl-ACP => NADP + 5-methyl-hexanoyl-ACP  (cytosol)
   Genes: unknown gene

79. anteisoheptadecanoyl-1-acylglycerol-3-phosphate O-acyltransferase, EC 2.3.1.51
   Anteiso C170 CoA C38H64N7O17P3S1 + 1-anteisoheptadecanoyl-sn-glycerol_3-phosphate => CoA + 1_2-dianteisoheptadecanoyl-sn-glycerol_3-phosphate  (cytosol)
   Genes: unknown gene

80. anteisoheptadecanoyl-phosphatidate cytidylyltransferase, EC 2.7.7.41
   CTP + 1_2-dianteisoheptadecanoyl-sn-glycerol_3-phosphate <=> PPi + CDP-1_2-dianteisoheptadecanoylglycerol  (cytosol)
   Genes: fig|267377.1.peg.1698

81. anteisoheptadecanoyl-CDPdiacylglycerol-serine O-phosphatidyltransferase, EC 2.7.8.8
   L-Serine + CDP-1_2-dianteisoheptadecanoylglycerol => H + CMP + Dianteisoheptadecanoylphosphatidylserine  (cytosol)
   Genes: fig|267377.1.peg.1171

82. anteisoheptadecanoyl-phosphatidylserine decarboxylase, EC 4.1.1.65
   2 H + Dianteisoheptadecanoylphosphatidylserine => CO2 + Dianteisoheptadecanoylphosphatidylethanolamine  (cytosol)
   Genes: unknown gene

83. anteisoheptadecanoyl-CDPdiacylglycerol:sn-glycerol-3-phosphate 3-phosphatidyltransferase, EC 2.7.8.5
   CDP-1_2-dianteisoheptadecanoylglycerol + Glycerol-3-phosphate => CMP + Dianteisoheptadecanoylphosphatidylglycerophosphate  (cytosol)
   Genes: unknown gene

84. anteisoheptadecanoyl-Phosphatidylglycerophosphate phosphohydrolase, EC 3.1.3.27
   H2O + Dianteisoheptadecanoylphosphatidylglycerophosphate => H + Phosphate + Dianteisoheptadecanoylphosphatidylglycerol  (cytosol)
   Genes: fig|267377.1.peg.1631

85. anteisoheptadecanoyl-cardiolipin synthase
   2 Dianteisoheptadecanoylphosphatidylglycerol => Glycerol + Anteisoheptadecanoylcardiolipin_B._subtilis  (cytosol)
   Genes: unknown gene

86. anteisoheptadecanoyl-glycerol-3-phosphate O-acyltransferase, EC 2.3.1.15
   Anteiso C170 CoA C38H64N7O17P3S1 + Glycerol-3-phosphate => CoA + 1-anteisoheptadecanoyl-sn-glycerol_3-phosphate  (cytosol)
   Genes: unknown gene

87. isoheptadecanoyl-1-acylglycerol-3-phosphate O-acyltransferase, EC 2.3.1.51
   Iso C170 CoA C38H64N7O17P3S1 + 1-isoheptadecanoyl-sn-glycerol_3-phosphate => CoA + 1_2-diisoheptadecanoyl-sn-glycerol_3-phosphate  (cytosol)
   Genes: unknown gene

88. isoheptadecanoyl-phosphatidate cytidylyltransferase, EC 2.7.7.41
   CTP + 1_2-diisoheptadecanoyl-sn-glycerol_3-phosphate <=> PPi + CDP-1_2-diisoheptadecanoylglycerol  (cytosol)
   Genes: fig|267377.1.peg.1698

89. isoheptadecanoyl-CDPdiacylglycerol-serine O-phosphatidyltransferase, EC 2.7.8.8
   L-Serine + CDP-1_2-diisoheptadecanoylglycerol => H + CMP + Diisoheptadecanoylphosphatidylserine  (cytosol)
   Genes: fig|267377.1.peg.1171

90. isoheptadecanoyl-phosphatidylserine decarboxylase, EC 4.1.1.65
   2 H + Diisoheptadecanoylphosphatidylserine => CO2 + Diisoheptadecanoylphosphatidylethanolamine  (cytosol)
   Genes: unknown gene

91. isoheptadecanoyl-CDPdiacylglycerol:sn-glycerol-3-phosphate 3-phosphatidyltransferase, EC 2.7.8.5
   CDP-1_2-diisoheptadecanoylglycerol + Glycerol-3-phosphate => CMP + Diisoheptadecanoylphosphatidylglycerophosphate  (cytosol)
   Genes: unknown gene

92. isoheptadecanoyl-Phosphatidylglycerophosphate phosphohydrolase, EC 3.1.3.27
   H2O + Diisoheptadecanoylphosphatidylglycerophosphate => H + Phosphate + Diisoheptadecanoylphosphatidylglycerol  (cytosol)
   Genes: fig|267377.1.peg.1631

93. isoheptadecanoyl-cardiolipin synthase
   2 Diisoheptadecanoylphosphatidylglycerol => Glycerol + Isoheptadecanoylcardiolipin_B._subtilis  (cytosol)
   Genes: unknown gene

94. isoheptadecanoyl-glycerol-3-phosphate O-acyltransferase, EC 2.3.1.15
   Iso C170 CoA C38H64N7O17P3S1 + Glycerol-3-phosphate => CoA + 1-isoheptadecanoyl-sn-glycerol_3-phosphate  (cytosol)
   Genes: unknown gene

95. EC 1.2.1
   CO2 + Acetyl-CoA + NADH <=> CoA + NAD + Pyruvate  (cytosol)

96. 2-Acetolactate pyruvate-lyase (carboxylating), EC 2.2.1.6
   ALCTT + TPP <=> Pyruvate + 2-Hydroxyethyl-ThPP  (cytosol)
   Genes: fig|267377.1.peg.651 and fig|267377.1.peg.650

97. (S)-2-Aceto-2-hydroxybutanoate pyruvate-lyase (carboxylating), EC 2.2.1.6
   2-Hydroxyethyl-ThPP + 2-Oxobutyrate <=> 2-Aceto-2-hydroxybutanoate + TPP  (cytosol)
   Genes: fig|267377.1.peg.651 and fig|267377.1.peg.650

98. isochorismate:2-oxoglutarate:cyclodienyltransferase(decarboxylating,, EC 2.5.1.64, 4.1.1.71, 4.1.3.-
   CO2 + Pyruvate + SHCHC => H + 2-Oxoglutarate + Isochorismate  (cytosol)
   Genes: unknown gene

99. 2-oxoglutarate synthase (rev), EC 1.2.7.3
   H + CO2 + Reducedferredoxin + Succinyl-CoA <=> CoA + 2-Oxoglutarate + Oxidizedferredoxin  (cytosol)
   Genes: fig|267377.1.peg.1687 or (fig|267377.1.peg.1316 or fig|267377.1.peg.305) or (fig|267377.1.peg.306 or fig|267377.1.peg.3) or fig|267377.1.peg.1315

100. Formylmethanofuran:(NAD) oxidoreductase, EC 1.2.99.5
   H2O + Oxidizedferredoxin + Formylmethanofuran <=> H + CO2 + Reducedferredoxin + Methanofuran  (cytosol)
   Genes: ((fig|267377.1.peg.1249 or fig|267377.1.peg.70) and fig|267377.1.peg.1247) or (fig|267377.1.peg.510 and fig|267377.1.peg.510 and (fig|267377.1.peg.511 or fig|267377.1.peg.512)) or unknown genes and (fig|267377.1.peg.509 or fig|267377.1.peg.1248))

101. HdrABC
   Oxidizedferredoxin + CoM-S-S-CoB + 2 H2 => 2 H + Reducedferredoxin + CoM + HTP  (cytosol)

102. adenylate kinase (Inorganic triphosphate)
   H + AMP + Triphosphate => ADP + PPi  (cytosol)
   Genes: unknown gene

103. LPS heptose kinase I (LPS core synthesis)
   ATP + heptosyl-heptosyl-kdo2-lipidA => ADP + phospho-heptosyl-heptosyl-kdo2-lipidA  (cytosol)
   Genes: unknown gene

104. heptosyltransferase III (LPS core synthesis)
   ADP-L-glycero-D-manno-heptose + phospho-heptosyl-heptosyl-kdo2-lipidA => ADP + heptosyl-phospho-heptosyl-heptosyl-kdo2-lipidA  (cytosol)
   Genes: unknown gene

105. LPS heptose kinase II (LPS core synthesis)
   ATP + heptosyl-phospho-heptosyl-heptosyl-kdo2-lipidA => ADP + phospho-heptosyl-phospho-heptosyl-heptosyl-kdo2-lipidA  (cytosol)
   Genes: unknown gene

106. 3-deoxy-D-manno-octulosonic acid transferase III (LPS core biosynthesis)
   CMP-KDO + phospho-heptosyl-phospho-heptosyl-heptosyl-kdo2-lipidA => CMP + kdo-phospho-heptosyl-phospho-heptosyl-heptosyl-kdo2-lipidA  (cytosol)
   Genes: unknown gene

107. rhamnosyltransferase I (LPS core biosynthesis)
   dTDP-rhamnose + kdo-phospho-heptosyl-phospho-heptosyl-heptosyl-kdo2-lipidA => dTDP + inner_core_oligosaccharide_lipid_A  (cytosol)
   Genes: unknown gene

108. glucosyltransferase I (LPS core synthesis)
   UDP-glucose + inner_core_oligosaccharide_lipid_A => UDP + glucosyl-inner_core_oligosaccharide_lipid_A  (cytosol)
   Genes: fig|267377.1.peg.1293

109. galactosyltransferase I (LPS core synthesis)
   UDP-glucose + glucosyl-inner_core_oligosaccharide_lipid_A => UDP + galactosyl-glucosyl-inner_core_oligosaccharide_lipid_A  (cytosol)
   Genes: unknown gene

110. glucosyltransferase II (LPS core synthesis)
   UDP-glucose + galactosyl-glucosyl-inner_core_oligosaccharide_lipid_A => UDP + glucosyl-galactosyl-glucosyl-inner_core_oligosaccharide_lipid_A  (cytosol)
   Genes: unknown gene

111. glucosyltransferase III (LPS core synthesis)
   UDP-glucose + glucosyl-galactosyl-glucosyl-inner_core_oligosaccharide_lipid_A => UDP + glucosyl-glucosyl-galactosyl-glucosyl-inner_core_oligosaccharide_lipid_A  (cytosol)
   Genes: unknown gene

112. heptosyltransferase IV (LPS core synthesis)
   ADP-L-glycero-D-manno-heptose + glucosyl-glucosyl-galactosyl-glucosyl-inner_core_oligosaccharide_lipid_A => ADP + core_oligosaccharide_lipid_A  (cytosol)
   Genes: fig|267377.1.peg.356

113. D-Glucose-1-phosphate:riboflavin 5'-phosphotransferase, EC 2.7.1.42
   FMN + (2R,3S,4R,5R)-2,3,4,5,6-pentahydroxyhexanal => Riboflavin + Glucose-1-phosphate  (cytosol)
   Genes: unknown gene

114. guanylate kinase (GMP:dATP)
   dATP + GMP => dADP + GDP  (cytosol)
   Genes: unknown gene

115. 2-octaprenyl-6-methoxyphenol hydroxylase
   O2 + 2-Octaprenyl-6-methoxyphenol => H2O + 2-Octaprenyl-6-methoxy-1_4-benzoquinone  (cytosol)
   Genes: unknown gene

116. Peptidoglycan subunit synthesis
   Undecaprenyl-diphospho-N-acetylmuramoyl-N-acetylglucosamine-L-ala-D-glu-meso-2-6-diaminopimeloyl-D-ala-D-ala + Peptidoglycan_polymer_n-1_subunits => Bactoprenyl_diphosphate + Peptidoglycan_polymer_n_subunits  (cytosol)
   Genes: unknown gene

117. Adenosine 3',5'-bisphosphate 3'(2')-phosphohydrolase, EC 3.1.3.7
   H2O + Adenosine_3-5-bisphosphate => H + Phosphate + AMP  (cytosol)
   Genes: unknown gene

118. O-Succinylbenzoyl-CoA 1,4-dihydroxy-2-naphthoate-lyase, EC 4.1.3.36
   CoA + 1-4-Dihydroxy-2-naphthoate => Succinylbenzoyl-CoA  (cytosol)
   Genes: unknown gene

119. 2-octaprenylphenol hydroxylase
   O2 + 2 2-Octaprenylphenol => 2 2-Octaprenyl-6-hydroxyphenol  (cytosol)
   Genes: unknown gene

120. 2,3-diketo-5-methylthio-1-phosphopentane degradation reaction
   3 H2O + 2 NAD + 2_3-diketo5-methylthio-1-phosphopentane => 5 H + Phosphate + Formate + 2 NADH + 4-methylthio_2-oxobutyrate  (cytosol)
   Genes: unknown gene

121. acetyl-phosphate ammonia:thioredoxin disulfide, EC 1.21.4.2
   2 H + Reduced thioredoxin + Phosphate + Glycine => Oxidized thioredoxin + H2O + NH3 + Acetylphosphate  (cytosol)
   Genes: unknown gene

122. PPTT, EC 2.5.1.-, 2.5.1.33
   Isopentenyldiphosphate + pendp => PPi + all-trans-Hexaprenyl_diphosphate  (cytosol)
   Genes: fig|267377.1.peg.45

123. trans-hexaprenyltranstransferase, EC 2.5.1.-, 2.5.1.30
   Isopentenyldiphosphate + all-trans-Hexaprenyl_diphosphate <=> PPi + all-trans-Heptaprenyl_diphosphate  (cytosol)
   Genes: fig|267377.1.peg.45

124. rxn12008, EC 2.5.1.-
   Isopentenyldiphosphate + all-trans-Heptaprenyl_diphosphate => PPi + Farnesylfarnesylgeraniol  (cytosol)
   Genes: fig|267377.1.peg.45

125. APSPTi, EC 1.8.4.10
   Reduced thioredoxin + APS => Oxidized thioredoxin + Sulfite + AMP  (cytosol)
   Genes: fig|267377.1.peg.1681

126. ADP_glucokinase
   ADP + (2R,3S,4R,5R)-2,3,4,5,6-pentahydroxyhexanal <=> D-glucose-6-phosphate + AMP  (cytosol)

127. D-Glucose-6-phosphate ketol-isomerase, EC 5.3.1.9
   D-glucose-6-phosphate <=> D-fructose-6-phosphate  (cytosol)
   Genes: fig|267377.1.peg.1295

128. fumarate reductase, EC 1.3.99.1
   Fumarate + Menaquinol_8 <=> Succinate + Menaquinone_8  (cytosol)
   Genes: (fig|267377.1.peg.1277 and fig|267377.1.peg.1067) or fig|267377.1.peg.1277

129. dihydroorotic acid (menaquinone-8), EC 1.3.3.1
   Menaquinone_8 + S-Dihydroorotate => Menaquinol_8 + Orotate  (cytosol)
   Genes: fig|267377.1.peg.439 and fig|267377.1.peg.919

130. fumarate reductase, EC 1.3.99.1
   Fumarate + 2-Demethylmenaquinol_8 <=> Succinate + 2-Demethylmenaquinone_8  (cytosol)
   Genes: (fig|267377.1.peg.1277 and fig|267377.1.peg.1067) or fig|267377.1.peg.1277

131. S-adenosylmethione:2-demethylmenaquinone methyltransferase
   S-Adenosyl-L-methionine + 2-Demethylmenaquinone_8 => H + Menaquinone_8 + S-Adenosyl-homocysteine  (cytosol)
   Genes: fig|267377.1.peg.497

132. Trimethylamine N-oxide reductase (demethylmenaquinol 8)
   H2O + 2-Demethylmenaquinone_8 + CH33N => H + 2-Demethylmenaquinol_8 + CH33NO  (cytosol)
   Genes: fig|267377.1.peg.1502

133. protoporphyrinogen oxidase (anaerobic), EC 1.3.3.4
   3 Succinate + Protoporphyrin => 3 Fumarate + ProtoporphyrinogenIX  (cytosol)
   Genes: unknown gene

Genes: fig|267377.1.peg.1277, fig|267377.1.peg.1067, fig|267377.1.peg.282, fig|267377.1.peg.1698, fig|267377.1.peg.1295, fig|267377.1.peg.1489, fig|267377.1.peg.1060, fig|267377.1.peg.326, fig|267377.1.peg.946, fig|267377.1.peg.575, fig|267377.1.peg.397, fig|267377.1.peg.1592, fig|267377.1.peg.1255, fig|267377.1.peg.1011, fig|267377.1.peg.1026, fig|267377.1.peg.1474, fig|267377.1.peg.697, fig|267377.1.peg.1510, fig|267377.1.peg.263, fig|267377.1.peg.1614, fig|267377.1.peg.584, fig|267377.1.peg.1496, fig|267377.1.peg.414, fig|267377.1.peg.1616, fig|267377.1.peg.402, fig|267377.1.peg.1397, fig|267377.1.peg.1516, fig|267377.1.peg.594, fig|267377.1.peg.956, fig|267377.1.peg.1286, fig|267377.1.peg.970, fig|267377.1.peg.654, fig|267377.1.peg.1171, fig|267377.1.peg.1635, fig|267377.1.peg.958, fig|267377.1.peg.651, fig|267377.1.peg.650, fig|267377.1.peg.1249, fig|267377.1.peg.70, fig|267377.1.peg.1247, fig|267377.1.peg.510, fig|267377.1.peg.511, fig|267377.1.peg.512, fig|267377.1.peg.509, fig|267377.1.peg.1248, fig|267377.1.peg.1526, fig|267377.1.peg.323, fig|267377.1.peg.401, fig|267377.1.peg.566, fig|267377.1.peg.1687, fig|267377.1.peg.1316, fig|267377.1.peg.305, fig|267377.1.peg.306, fig|267377.1.peg.3, fig|267377.1.peg.1315, fig|267377.1.peg.439, fig|267377.1.peg.919, fig|267377.1.peg.1211, fig|267377.1.peg.1631, fig|267377.1.peg.45, fig|267377.1.peg.356, fig|267377.1.peg.1293, fig|267377.1.peg.497, fig|267377.1.peg.276, fig|267377.1.peg.1681, fig|267377.1.peg.1502